One subsystem of bit25955-sup-0003-suppdata-s3 (SifIngi/adipic_acid_cell_factory_design), a genome-scale metabolic model of an organism or community that the file does not name: 24 reactions.

1. acyl-CoA oxidase (hexadecanedioyl-CoA), peroxisomal
   O2 + Hexadecanedioyl-Coa → Hydrogen peroxide + Enoyl-hexadecanedioyl-Coa  (peroxisome)

2. 3-hydroxyacyl-CoA dehydratase (3-hydroxyhexadecanedioyl-CoA), peroxisomal
   Enoyl-hexadecanedioyl-Coa + H2O ⇌ Hydroxy-hexadecanedioyl-Coa  (peroxisome)

3. 3-hydroxyacyl-CoA dehydrogenase (3-oxohexadecanedioyl-CoA), peroxisomal
   Hydroxy-hexadecanedioyl-Coa + NAD+ ⇌ H+ + Oxo-hexadecanedioyl-Coa + NADH  (peroxisome)

4. acetyl-CoA C-acetyltransferase (hexadecanedioyl-CoA), peroxisomal
   CoA + Oxo-hexadecanedioyl-Coa → Acetyl-CoA + Tetradecanedioyl-Coa  (peroxisome)

5. acyl-CoA oxidase (tetradecanedioyl-CoA), peroxisomal
   Tetradecanedioyl-Coa + O2 → Hydrogen peroxide + Enoyl-tetradecanedioyl-Coa  (peroxisome)

6. 3-hydroxyacyl-CoA dehydratase (3-hydroxytetradecanedioyl-CoA), peroxisomal
   Enoyl-tetradecanedioyl-Coa + H2O ⇌ Hydroxy-tetradecanedioyl-Coa  (peroxisome)

7. 3-hydroxyacyl-CoA dehydrogenase (3-oxotetradecanedioyl-CoA), peroxisomal
   Hydroxy-tetradecanedioyl-Coa + NAD+ ⇌ H+ + Oxo-tetradecanedioyl-Coa + NADH  (peroxisome)

8. acetyl-CoA C-acetyltransferase (tetradecanedioyl-CoA), peroxisomal
   CoA + Oxo-tetradecanedioyl-Coa → Acetyl-CoA + Dodecanedioyl-Coa  (peroxisome)

9. acyl-CoA oxidase (dodecanedioyl-CoA), peroxisomal
   Dodecanedioyl-Coa + O2 → Hydrogen peroxide + Enoyl-dodecanedioyl-Coa  (peroxisome)

10. 3-hydroxyacyl-CoA dehydratase (3-hydroxydodecanedioyl-CoA), peroxisomal
   Enoyl-dodecanedioyl-Coa + H2O ⇌ Hydroxy-dodecanedioyl-Coa  (peroxisome)

11. 3-hydroxyacyl-CoA dehydrogenase (3-oxododecanedioyl-CoA), peroxisomal
   Hydroxy-dodecanedioyl-Coa + NAD+ ⇌ H+ + Oxo-dodecanedioyl-Coa + NADH  (peroxisome)

12. acetyl-CoA C-acetyltransferase (dodecanedioyl-CoA), peroxisomal
   CoA + Oxo-dodecanedioyl-Coa → Acetyl-CoA + Decanedioyl-Coa  (peroxisome)

13. acyl-CoA oxidase (decanedioyl-CoA), peroxisomal
   Decanedioyl-Coa + O2 → Hydrogen peroxide + Enoyl-decanedioyl-Coa  (peroxisome)

14. 3-hydroxyacyl-CoA dehydratase (3-hydroxydodecanedioyl-CoA), peroxisomal
   Enoyl-decanedioyl-Coa + H2O ⇌ Hydroxy-decanedioyl-Coa  (peroxisome)

15. 3-hydroxyacyl-CoA dehydrogenase (3-oxodecanedioyl-CoA), peroxisomal
   Hydroxy-decanedioyl-Coa + NAD+ ⇌ H+ + Oxo-decanedioyl-Coa + NADH  (peroxisome)

16. acetyl-CoA C-acetyltransferase (decanedioyl-CoA), peroxisomal
   CoA + Oxo-decanedioyl-Coa → Acetyl-CoA + Octanedioyl-Coa  (peroxisome)

17. acyl-CoA oxidase (octanedioyl-CoA), peroxisomal
   Octanedioyl-Coa + O2 → Hydrogen peroxide + Enoyl-octanedioyl-Coa  (peroxisome)

18. 3-hydroxyacyl-CoA dehydratase (3-hydroxyoctanedioyl-CoA), peroxisomal
   Enoyl-octanedioyl-Coa + H2O ⇌ Hydroxy-octanedioyl-Coa  (peroxisome)

19. 3-hydroxyacyl-CoA dehydrogenase (3-oxooctanedioyl-CoA), peroxisomal
   Hydroxy-octanedioyl-Coa + NAD+ ⇌ H+ + Oxo-octanedioyl-Coa + NADH  (peroxisome)

20. acetyl-CoA C-acetyltransferase (octanedioyl-CoA), peroxisomal
   CoA + Oxo-octanedioyl-Coa → Acetyl-CoA + adipoyl-Coa  (peroxisome)

21. acyl-CoA oxidase (adipoyl-CoA), peroxisomal
   adipoyl-Coa + O2 → Hydrogen peroxide + Enoyl-adipoyl-Coa  (peroxisome)

22. 3-hydroxyacyl-CoA dehydratase (3-hydroxyadipoyl-CoA), peroxisomal
   Enoyl-adipoyl-Coa + H2O ⇌ Hydroxy-adipoyl-Coa  (peroxisome)

23. 3-hydroxyacyl-CoA dehydrogenase (3-oxoadipoyl-CoA), peroxisomal
   Hydroxy-adipoyl-Coa + NAD+ ⇌ H+ + Oxo-adipoyl-Coa + NADH  (peroxisome)

24. acetyl-CoA C-acetyltransferase (adipoyl-CoA), peroxisomal
   CoA + Oxo-adipoyl-Coa → Acetyl-CoA + Succinyl-CoA  (peroxisome)

Subsystem: Dicarboxylic acid degradation